Pathway: Novobiocin biosynthesis - Shewanella sp. LZH-2
KEGG pathway shel00401
Organism: Shewanella sp. LZH-2 (Prokaryotes > Bacteria > other Gammaproteobacteria > Shewanella)
Genes are placed on KEGG's reference pathway by orthology. The organism may not use every step.
Only part of this genome's gene assignments is listed here.
Class: Metabolism > Biosynthesis of other secondary metabolites

Reactions:
  L-Tyrosine <=> 3-(4-Hydroxyphenyl)pyruvate. L-Tyrosine + 2-Oxoglutarate <=> 3-(4-Hydroxyphenyl)pyruvate + L-Glutamate (R00734, EC 2.6.1.57). Catalysed by aromatic-amino-acid transaminase: JM642_10015.
  Prephenate => 3-(4-Hydroxyphenyl)pyruvate. Prephenate + NAD+ <=> 3-(4-Hydroxyphenyl)pyruvate + CO2 + NADH + H+ (R01728, EC 1.3.1.12). Catalysed by chorismate mutase / prephenate dehydrogenase: tyrA (JM642_14495).
